One subsystem of BiGGr 562_50217, a genome-scale metabolic model of Escherichia coli (genome 562.50217): 128 reactions and 84 genes.
The model file names no subsystems; reactions are grouped by the subsystem or pathway that their identifiers have in BiGG, VMH, KEGG or MetaCyc, so a group may be only a fragment of its pathway.

- P(1),P(5)-bis(5'-adenosyl) pentaphosphate(5-) + H2O → ADP(3-) + ATP(4-) + 2 hydron in the cytosol. Ap5A hydrolase (EC 3.6.1.61), encoded by CPHJICIB_00825.
- ATP(4-) + dGDP(3-) ⇌ ADP(3-) + dGTP(4-) in the cytosol. nucleoside-diphosphate kinase (ATP:dGDP) (EC 2.7.4.6), encoded by CPHJICIB_00420 or CPHJICIB_02802.
- ATP(4-) + dUDP(3-) ⇌ ADP(3-) + dUTP(4-) in the cytosol. nucleoside-diphosphate kinase (ATP:dUDP) (EC 2.7.4.6), encoded by CPHJICIB_00420 or CPHJICIB_02802.
- ATP(4-) + dADP(3-) ⇌ ADP(3-) + dATP(4-) in the cytosol. nucleoside-diphosphate kinase (ATP:dADP) (EC 2.7.4.6), encoded by CPHJICIB_00420 or CPHJICIB_02802.
- adenosine 5'-monophosphate(2-) + ITP(4-) ⇌ ADP(3-) + IDP(3-) in the cytosol. adentylate kinase (ITP), encoded by CPHJICIB_00420.
- ATP(4-) + uridine 5'-monophosphate(2-) ⇌ ADP(3-) + UDP(3-) in the cytosol. UMP kinase (EC 2.7.4.14, 2.7.4.22, 2.7.4.4), encoded by CPHJICIB_04519 or CPHJICIB_00709.
- ATP(4-) + dCDP(3-) ⇌ ADP(3-) + dCTP(4-) in the cytosol. nucleoside-diphosphate kinase (ATP:dCDP) (EC 2.7.4.6), encoded by CPHJICIB_00420 or CPHJICIB_02802.
- adenosine 5'-monophosphate(2-) + ATP(4-) ⇌ 2 ADP(3-) in the cytosol. adenylate kinase (EC 2.7.4.3), encoded by CPHJICIB_00420.
- ATP(4-) + UDP(3-) ⇌ ADP(3-) + UTP(4-) in the cytosol. nucleoside-diphosphate kinase (ATP:UDP) (EC 2.7.4.6), encoded by CPHJICIB_00420 or CPHJICIB_02802.
- ATP(4-) + CDP(3-) ⇌ ADP(3-) + CTP(4-) in the cytosol. nucleoside-diphosphate kinase (ATP:CDP) (EC 2.7.4.6), encoded by CPHJICIB_02802 or CPHJICIB_00420.
- ATP(4-) + dTDP(3-) ⇌ ADP(3-) + dTTP(4-) in the cytosol. nucleoside-diphosphate kinase (ATP:dTDP) (EC 2.7.4.6), encoded by CPHJICIB_00420 or CPHJICIB_02802.
- ATP(4-) + 2'-deoxyguanosine 5'-monophosphate(2-) ⇌ ADP(3-) + dGDP(3-) in the cytosol. deoxyguanylate kinase (dGMP:ATP) (EC 2.7.4.12, 2.7.4.13, 2.7.4.8), encoded by CPHJICIB_01671.
- ATP(4-) + dTMP(2-) ⇌ ADP(3-) + dTDP(3-) in the cytosol. dTMP kinase (EC 2.7.4.12, 2.7.4.13, 2.7.4.9), encoded by CPHJICIB_04337.
- ATP(4-) + GDP(3-) ⇌ ADP(3-) + GTP(4-) in the cytosol. nucleoside-diphosphate kinase (ATP:GDP) (EC 2.7.4.6), encoded by CPHJICIB_00420 or CPHJICIB_02802.
- adenosine 5'-monophosphate(2-) + GTP(4-) ⇌ ADP(3-) + GDP(3-) in the cytosol. adentylate kinase (GTP) (EC 2.7.4.10, 2.7.4.4), encoded by CPHJICIB_00420.
- ATP(4-) + cytidine 5'-monophosphate(2-) ⇌ ADP(3-) + CDP(3-) in the cytosol. cytidylate kinase (CMP) (EC 2.7.4.14, 2.7.4.25), encoded by CPHJICIB_04519.
- ATP(4-) + 2'-deoxycytosine 5'-monophosphate(2-) ⇌ ADP(3-) + dCDP(3-) in the cytosol. cytidylate kinase (dCMP) (EC 2.7.4.13, 2.7.4.14, 2.7.4.25), encoded by CPHJICIB_04519.
- ATP(4-) + guanosine 5'-monophosphate(2-) ⇌ ADP(3-) + GDP(3-) in the cytosol. guanylate kinase (GMP:ATP) (EC 2.7.4.8), encoded by CPHJICIB_01671.
- ATP(4-) + 2'-deoxyadenosine 5'-monophosphate(2-) ⇌ ADP(3-) + dADP(3-) in the cytosol. deoxyadenylate kinase (EC 2.7.4.11, 2.7.4.13, 2.7.4.3), encoded by CPHJICIB_00420.
- GDP(3-) + H2O → guanosine 5'-monophosphate(2-) + hydron + phosphate in the cytosol. nucleoside-diphosphatase (GDP) (EC 3.6.1.42, 3.6.1.5, 3.6.1.6), encoded by CPHJICIB_04301 or CPHJICIB_01703.
- guanosine 5'-monophosphate(2-) + H2O → guanosine + phosphate in the cytosol. 5'-nucleotidase (GMP) (EC 3.1.3.5), encoded by CPHJICIB_02593 or CPHJICIB_01941 or CPHJICIB_00358 or CPHJICIB_00231.
- guanosine + phosphate ⇌ guanine + alpha-D-ribose 1-phosphate(2-) in the cytosol. purine-nucleoside phosphorylase (Guanosine) (EC 2.4.2.1, 2.4.2.15), encoded by CPHJICIB_00892.
- guanine + 5-O-phosphonato-alpha-D-ribofuranosyl diphosphate(5-) → guanosine 5'-monophosphate(2-) + diphosphate(3-) in the cytosol. guanine phosphoribosyltransferase (EC 2.4.2.22, 2.4.2.7, 2.4.2.8), encoded by CPHJICIB_00753 or CPHJICIB_00616.
- ATP(4-) + hydron + nicotinate D-ribonucleotide(2-) ⇌ deamido-NAD(2-) + diphosphate(3-) in the cytosol. nicotinate-nucleotide adenylyltransferase (EC 2.7.7.1, 2.7.7.18), encoded by CPHJICIB_00263.
- 2'-deoxyguanosine + phosphate ⇌ 2-deoxy-alpha-D-ribose 1-phosphate(2-) + guanine in the cytosol. purine-nucleoside phosphorylase (Deoxyguanosine) (EC 2.4.2.1, 2.4.2.4), encoded by CPHJICIB_00892.
- phosphate + thymidine ⇌ 2-deoxy-alpha-D-ribose 1-phosphate(2-) + thymine in the cytosol. thymidine phosphorylase (EC 2.4.2.2, 2.4.2.4), encoded by CPHJICIB_00894.
- 2'-deoxyinosine + phosphate ⇌ 2-deoxy-alpha-D-ribose 1-phosphate(2-) + hypoxanthine in the cytosol. purine-nucleoside phosphorylase (Deoxyinosine) (EC 2.4.2.1, 2.4.2.4), encoded by CPHJICIB_00892.
- hypoxanthine + 5-O-phosphonato-alpha-D-ribofuranosyl diphosphate(5-) → IMP(2-) + diphosphate(3-) in the cytosol. hypoxanthine phosphoribosyltransferase (Hypoxanthine) (EC 2.4.2.8), encoded by CPHJICIB_00616 or CPHJICIB_00753.
- H2O + IMP(2-) → inosine + phosphate in the cytosol. 5'-nucleotidase (IMP) (EC 3.1.3.5, 3.1.3.99), encoded by CPHJICIB_02593 or CPHJICIB_01941.
- inosine + phosphate ⇌ hypoxanthine + alpha-D-ribose 1-phosphate(2-) in the cytosol. purine-nucleoside phosphorylase (Inosine) (EC 2.4.2.1, 2.4.2.15), encoded by CPHJICIB_00892.
- H2O + hypoxanthine + NAD(1-) → hydron + NADH(2-) + 7H-xanthine in the cytosol. hypoxanthine dehydrogenase (EC 1.17.1.4), encoded by CPHJICIB_02474 and CPHJICIB_02473 and CPHJICIB_02472.
- adenosine + H2O + hydron → inosine + ammonium in the cytosol. Adenosine deaminase (EC 3.5.4.4), encoded by CPHJICIB_03839.
- ATP(4-) + inosine → ADP(3-) + hydron + IMP(2-) in the cytosol. insosine kinase (EC 2.7.1.73), encoded by CPHJICIB_00417.
- 2'-deoxyadenosine + H2O + hydron → 2'-deoxyinosine + ammonium in the cytosol. Deoxyadenosine deaminase (EC 3.5.4.4), encoded by CPHJICIB_03839.
- adenine + H2O + hydron → hypoxanthine + ammonium in the cytosol. adenine deaminase (EC 3.5.4.2), encoded by CPHJICIB_01651.
- cytidine + H2O + hydron → ammonium + uridine in the cytosol. cytidine deaminase (EC 3.5.4.5), encoded by CPHJICIB_03210.
- phosphate + uridine ⇌ alpha-D-ribose 1-phosphate(2-) + uracil in the cytosol. pyrimidine-nucleoside phosphorylase (uracil) (EC 2.4.2.2, 2.4.2.3), encoded by CPHJICIB_01481.
- adenosine + phosphate ⇌ adenine + alpha-D-ribose 1-phosphate(2-) in the cytosol. purine-nucleoside phosphorylase (Adenosine) (EC 2.4.2.1), encoded by CPHJICIB_00892.
- adenine + 5-O-phosphonato-alpha-D-ribofuranosyl diphosphate(5-) → adenosine 5'-monophosphate(2-) + diphosphate(3-) in the cytosol. adenine phosphoribosyltransferase (EC 2.4.2.7, 2.4.2.8), encoded by CPHJICIB_00425.
- adenosine 5'-monophosphate(2-) + H2O → adenosine + phosphate in the cytosol. 5'-nucleotidase (AMP) (EC 3.1.3.5), encoded by CPHJICIB_02593 or CPHJICIB_00358 or CPHJICIB_01941 or CPHJICIB_00231.
- adenosine + ATP(4-) → ADP(3-) + adenosine 5'-monophosphate(2-) + hydron in the cytosol. adenosine kinase (EC 2.7.1.20, 2.7.1.74), encoded by CPHJICIB_00420.
- adenosine 5'-monophosphate(2-) + H2O → adenine + D-ribofuranose 5-phosphate(2-) in the cytosol. AMP nucleosidase (EC 3.2.2.4), encoded by CPHJICIB_03456.
- 2'-deoxycytidine + H2O + hydron → 2'-deoxyuridine + ammonium in the cytosol. deoxycytidine deaminase (EC 3.5.4.5), encoded by CPHJICIB_03210.
- ATP(4-) + 2'-deoxyuridine → ADP(3-) + dUMP(2-) + hydron in the cytosol. deoxyuridine kinase (ATP:Deoxyuridine) (EC 2.7.1.145, 2.7.1.21), encoded by CPHJICIB_04213.
- dUMP(2-) + (6R)-5,10-methylenetetrahydrofolate(2-) → dihydrofolate(2-) + dTMP(2-) in the cytosol. thymidylate synthase (EC 2.1.1.45), encoded by CPHJICIB_02500.
- dTMP(2-) + H2O → phosphate + thymidine in the cytosol. 5'-nucleotidase (dTMP) (EC 3.1.3.35, 3.1.3.5, 3.1.3.89), encoded by CPHJICIB_02593 or CPHJICIB_00926 or CPHJICIB_03075 or CPHJICIB_00358.
- ATP(4-) + thymidine → ADP(3-) + dTMP(2-) + hydron in the cytosol. thymidine kinase (ATP:thymidine) (EC 2.7.1.145, 2.7.1.21), encoded by CPHJICIB_04213.
- dCTP(4-) + H2O + hydron → dUTP(4-) + ammonium in the cytosol. dCTP deaminase (EC 3.5.4.13), encoded by CPHJICIB_03386.
- dUTP(4-) + H2O → dUMP(2-) + hydron + diphosphate(3-) in the cytosol. dUTP diphosphatase (EC 3.6.1.-, 3.6.1.23, 3.6.1.9), encoded by CPHJICIB_01679 or CPHJICIB_03112.
- dUMP(2-) + H2O → 2'-deoxyuridine + phosphate in the cytosol. 5'-nucleotidase (dUMP) (EC 3.1.3.5, 3.1.3.89), encoded by CPHJICIB_02593 or CPHJICIB_00926 or CPHJICIB_03075 or CPHJICIB_00358.
- cytosine + H2O + hydron → ammonium + uracil in the cytosol. Cytosine deaminase (EC 3.5.4.1), encoded by CPHJICIB_00557.
- 5-O-phosphonato-alpha-D-ribofuranosyl diphosphate(5-) + uracil → diphosphate(3-) + uridine 5'-monophosphate(2-) in the cytosol. uracil phosphoribosyltransferase (EC 2.4.2.9), encoded by CPHJICIB_02825.
- H2O + uridine 5'-monophosphate(2-) → phosphate + uridine in the cytosol. 5'-nucleotidase (UMP) (EC 3.1.3.5), encoded by CPHJICIB_02593 or CPHJICIB_00926 or CPHJICIB_00231.
- GTP(4-) + uridine → GDP(3-) + hydron + uridine 5'-monophosphate(2-) in the cytosol. uridine kinase (GTP:Uridine) (EC 2.7.1.48), encoded by CPHJICIB_03385.
- GDP(3-) + hydron + phosphonatoenolpyruvate → GTP(4-) + pyruvate in the cytosol. Pyruvate Kinase (Anaerobic, GTP forming) (EC 2.7.1.40), encoded by CPHJICIB_03608.
- GTP(4-) + H2O → guanosine + triphosphate(4-) in the cytosol. Nucleoside triphosphate tripolyhydrolase, encoded by CPHJICIB_00718.
- ATP(4-) + guanosine → ADP(3-) + guanosine 5'-monophosphate(2-) + hydron in the cytosol. guanosine kinase (EC 2.7.1.73), encoded by CPHJICIB_00417.
- 5,6-dihydrouracil + NAD(1-) ⇌ hydron + NADH(2-) + uracil in the cytosol. dihydrouracil dehydrogenase (NAD) (EC 1.3.1.1), encoded by CPHJICIB_03206 and CPHJICIB_03207.
- (Z)-3-aminoacrylate + H2O + hydron → 3-oxopropanoate + ammonium in the cytosol. 3-aminoacrylate hydrolase (EC 3.5.1.-), encoded by CPHJICIB_04421.
- hydron + 3-oxopropanoate + NADPH(4-) → 3-hydroxypropionate + NADP(3-) in the cytosol. malonic semialdehyde reductase (EC 1.1.1.-, 1.1.1.298), encoded by CPHJICIB_04422 or CPHJICIB_03887.
- CDP(3-) + hydron + phosphonatoenolpyruvate → CTP(4-) + pyruvate in the cytosol. Pyruvate Kinase (Anaerobic, CTP forming) (EC 2.7.1.40), encoded by CPHJICIB_03608.
- CTP(4-) + H2O → cytidine 5'-monophosphate(2-) + hydron + diphosphate(3-) in the cytosol. Nucleoside triphosphate pyrophosphorylase (ctp) (EC 3.6.1.65, 3.6.1.8, 3.6.1.9), encoded by CPHJICIB_03707 or CPHJICIB_02552.
- cytidine 5'-monophosphate(2-) + H2O → cytidine + phosphate in the cytosol. 5'-nucleotidase (CMP) (EC 3.1.3.5, 3.1.3.91), encoded by CPHJICIB_02593 or CPHJICIB_00231.
- ATP(4-) + cytidine → ADP(3-) + cytidine 5'-monophosphate(2-) + hydron in the cytosol. cytidine kinase (ATP) (EC 2.7.1.213, 2.7.1.48), encoded by CPHJICIB_03385.
- cytidine 5'-monophosphate(2-) + H2O → cytosine + D-ribofuranose 5-phosphate(2-) in the cytosol. CMP nucleosidase (EC 3.2.2.10), no gene assigned.
- 2 ATP(4-) + hydron → P(1),P(4)-bis(5'-adenosyl) tetraphosphate(4-) + diphosphate(3-) in the cytosol. Ap4A synthetase (EC 2.7.7), encoded by CPHJICIB_01171.
- P(1),P(4)-bis(5'-adenosyl) tetraphosphate(4-) + H2O → 2 ADP(3-) + 2 hydron in the cytosol. Ap4A hydrolase (EC 3.6.1.41), encoded by CPHJICIB_00825.
- hydron + phosphonatoenolpyruvate + UDP(3-) → pyruvate + UTP(4-) in the cytosol. Pyruvate Kinase (Anaerobic, UTP forming) (EC 2.7.1.40), encoded by CPHJICIB_03608.
- H2O + UTP(4-) → hydron + diphosphate(3-) + uridine 5'-monophosphate(2-) in the cytosol. Nucleoside triphosphate pyrophosphorylase (utp) (EC 3.6.1.8, 3.6.1.9), encoded by CPHJICIB_02552 or CPHJICIB_02074.
- dTDP(3-) + hydron + phosphonatoenolpyruvate → dTTP(4-) + pyruvate in the cytosol. Pyruvate Kinase (Anaerobic, dTTP forming), encoded by CPHJICIB_03608.
- dTTP(4-) + H2O → dTMP(2-) + hydron + diphosphate(3-) in the cytosol. Nucleoside triphosphate pyrophosphorylase (dttp) (EC 3.6.1.19, 3.6.1.9), encoded by CPHJICIB_02552 or CPHJICIB_03112 or CPHJICIB_02074.
- hydron + NADH(2-) + dioxygen + uracil → NAD(1-) + ureidoperacrylic acid in the cytosol. pyrimidine oxygenase, encoded by CPHJICIB_04423 and CPHJICIB_04418.
- H2O + NAD(1-) + 7H-xanthine → hydron + NADH(2-) + 7H-purine-2,6,8-triol in the cytosol. xanthine dehydrogenase (EC 1.17.1.4), encoded by CPHJICIB_02474 and CPHJICIB_02473 and CPHJICIB_02472.
- dATP(4-) + H2O + hydron → dITP(4-) + ammonium in the cytosol. dATP amine hydrolysis (spontaneous), spontaneous (no gene).
- dITP(4-) + H2O → 2'-deoxyinosine 5'-phosphate(2-) + hydron + diphosphate(3-) in the cytosol. Nucleoside triphosphate pyrophosphorylase (ditp) (EC 3.6.1.-, 3.6.1.66), encoded by CPHJICIB_02387.
- 2'-deoxyinosine 5'-phosphate(2-) + H2O → 2'-deoxyinosine + phosphate in the cytosol. 5'-nucleotidase (dIMP), encoded by CPHJICIB_02593 or CPHJICIB_03075 or CPHJICIB_01941 or CPHJICIB_00358.
- ATP(4-) + H2O + hydron → ITP(4-) + ammonium in the cytosol. ATP amine hydrolysis (spontaneous) (EC 3.5.4.17, 3.5.4.18), spontaneous (no gene).
- H2O + ITP(4-) → hydron + IDP(3-) + phosphate in the cytosol. nucleoside-triphosphatase (ITP) (EC 3.6.1, 3.6.1.5), encoded by CPHJICIB_01138 or CPHJICIB_00882.
- GTP(4-) + H2O + hydron → ammonium + XTP(4-) in the cytosol. GTP amine hydrolysis (spontaneous), spontaneous (no gene).
- H2O + XTP(4-) → hydron + phosphate + XDP(3-) in the cytosol. nucleoside-triphosphatase (XTP) (EC 3.6.1), encoded by CPHJICIB_00882.
- carbamate + 2 hydron → CO2 + ammonium in the cytosol. carbamate deaminase (EC 3.5.1.110, 4.2.1.104), spontaneous (no gene).
- dITP(4-) + H2O → 2'-deoxyinosine 5'-diphosphate(3-) + hydron + phosphate in the cytosol. nucleoside-triphosphatase (dITP), encoded by CPHJICIB_00882.
- NADH(2-) + (Z)-3-aminoperacrylic acid → (Z)-3-aminoacrylate + H2O + NAD(1-) in the cytosol. peroxyaminoacrylate reductase, encoded by CPHJICIB_04420.
- H2O + ureidoperacrylic acid → carbamate + hydron + (Z)-3-aminoperacrylic acid in the cytosol. peroxyureidoacrylate hydrolase (EC 3.5.1.110), encoded by CPHJICIB_04419.
- CTP(4-) + H2O → CDP(3-) + hydron + phosphate in the cytosol. nucleoside-triphosphatase (CTP) (EC 3.6.1.15, 3.6.1.5), encoded by CPHJICIB_01138.
- CDP(3-) + H2O → cytidine 5'-monophosphate(2-) + hydron + phosphate in the cytosol. nucleoside-diphosphatase (CDP) (EC 3.6.1.5, 3.6.1.6), encoded by CPHJICIB_01703.
- GTP(4-) + H2O → GDP(3-) + hydron + phosphate in the cytosol. nucleoside-triphosphatase (GTP) (EC 3.6.1.15, 3.6.1.5, 3.6.5.1), encoded by CPHJICIB_01138 or CPHJICIB_00960 or CPHJICIB_02615 or CPHJICIB_03179 or CPHJICIB_01732 or CPHJICIB_01126.
- 2 GTP(4-) → c-di-GMP(2-) + 2 diphosphate(3-) in the cytosol. diguanylate cyclase, encoded by CPHJICIB_04107 or CPHJICIB_03672 or CPHJICIB_03891 or CPHJICIB_04405 or CPHJICIB_03944 or (CPHJICIB_03383 and CPHJICIB_03384 and CPHJICIB_00512 and CPHJICIB_03494).
- phosphate + xanthosine ⇌ alpha-D-ribose 1-phosphate(2-) + 7H-xanthine in the cytosol. purine-nucleoside phosphorylase (Xanthosine) (EC 2.4.2.-, 2.4.2.1), encoded by GAP.
- 5-O-phosphonato-alpha-D-ribofuranosyl diphosphate(5-) + 7H-xanthine → diphosphate(3-) + 5'-xanthylate(2-) in the cytosol. xanthine phosphoribosyltransferase (EC 2.4.2.22, 2.4.2.8), encoded by CPHJICIB_00616.
- H2O + 5'-xanthylate(2-) → phosphate + xanthosine in the cytosol. 5'-nucleotidase (XMP) (EC 3.1.3.5), encoded by CPHJICIB_02593.
- H2O + xanthosine → D-ribofuranose + 7H-xanthine in the cytosol. Xanthosine hydrolase (EC 3.2.2.1), encoded by CPHJICIB_00845.
- H2O + inosine → hypoxanthine + D-ribofuranose in the cytosol. Inosine hydrolase (EC 3.2.2.1, 3.2.2.2, 3.2.2.8), encoded by CPHJICIB_00845.
- dCTP(4-) + H2O → 2'-deoxycytosine 5'-monophosphate(2-) + hydron + diphosphate(3-) in the cytosol. Nucleoside triphosphate pyrophosphorylase (dctp) (EC 3.6.1.12, 3.6.1.65, 3.6.1.9), encoded by CPHJICIB_03112 or CPHJICIB_02552 or CPHJICIB_03707.
- 2'-deoxycytosine 5'-monophosphate(2-) + H2O → 2'-deoxycytidine + phosphate in the cytosol. 5'-nucleotidase (dCMP) (EC 3.1.3.5, 3.1.3.89), encoded by CPHJICIB_02593 or CPHJICIB_03075 or CPHJICIB_00358.
- H2O + UDP(3-) → hydron + phosphate + uridine 5'-monophosphate(2-) in the cytosol. nucleoside-diphosphatase (UDP) (EC 3.1.3.2, 3.6.1.5, 3.6.1.6), encoded by CPHJICIB_01703.
- dATP(4-) + H2O → 2'-deoxyadenosine 5'-monophosphate(2-) + hydron + diphosphate(3-) in the cytosol. Nucleoside triphosphate pyrophosphorylase (datp) (EC 3.6.1.19, 3.6.1.9), encoded by CPHJICIB_03582 or CPHJICIB_02552.
- 2'-deoxyadenosine 5'-monophosphate(2-) + H2O → 2'-deoxyadenosine + phosphate in the cytosol. 5'-nucleotidase (dAMP) (EC 3.1.3.5, 3.1.3.89), encoded by CPHJICIB_02593 or CPHJICIB_03075 or CPHJICIB_00358.
- dGTP(4-) + H2O → 2'-deoxyguanosine 5'-monophosphate(2-) + hydron + diphosphate(3-) in the cytosol. Nucleoside triphosphate pyrophosphorylase (dgtp) (EC 3.6.1.-, 3.6.1.19, 3.6.1.9), encoded by CPHJICIB_00777 or CPHJICIB_02552.
- 2'-deoxyguanosine 5'-monophosphate(2-) + H2O → 2'-deoxyguanosine + phosphate in the cytosol. 5'-nucleotidase (dGMP) (EC 3.1.3.5, 3.1.3.89), encoded by CPHJICIB_02593 or CPHJICIB_03075 or CPHJICIB_01941 or CPHJICIB_00358.
- dGTP(4-) + H2O → 2'-deoxyguanosine + triphosphate(4-) in the cytosol. Nucleoside triphosphate tripolyhydrolase (EC 3.1.5.1), encoded by CPHJICIB_00718.
- ATP(4-) + H2O → adenosine 5'-monophosphate(2-) + hydron + diphosphate(3-) in the cytosol. Nucleoside triphosphate pyrophosphorylase (atp) (EC 3.6.1.8, 3.6.1.9), encoded by CPHJICIB_02552 or CPHJICIB_04524.
- ATP(4-) → 3',5'-cyclic AMP(1-) + diphosphate(3-) in the cytosol. adenylate cyclase (EC 4.6.1.1), encoded by CPHJICIB_01509.
- 3',5'-cyclic AMP(1-) + H2O → adenosine 5'-monophosphate(2-) + hydron in the cytosol. 3',5'-cyclic-nucleotide phosphodiesterase (EC 3.1.4.17, 3.1.4.53), encoded by CPHJICIB_03945 or CPHJICIB_02288.
- P(1),P(4)-bis(5'-guanosyl) tetraphosphate(4-) + H2O → 2 GDP(3-) + 2 hydron in the cytosol. Gp4G hydrolase, encoded by CPHJICIB_00825.
- GTP(4-) + H2O → GDP(3-) + hydron + phosphate in the periplasm. nucleoside-triphosphatase (GTP) (periplasm) (EC 3.6.1.15, 3.6.1.5, 3.6.5.1), encoded by CPHJICIB_04448.
- 2'-deoxyguanosine 5'-monophosphate(2-) + H2O → 2'-deoxyguanosine + phosphate in the periplasm. 5'-nucleotidase (dGMP) (EC 3.1.3.5, 3.1.3.89), encoded by CPHJICIB_01242 or CPHJICIB_00414.
- 2',3'-cyclic UMP(1-) + H2O → 3'-UMP(2-) + hydron in the periplasm. 2',3'-cyclic-nucleotide phosphodiesterase (UMP) (periplasm) (EC 3.1.4.16), encoded by CPHJICIB_01080.
- 3'-UMP(2-) + H2O → phosphate + uridine in the periplasm. 3'-nucleotidase (UMP) (periplasm) (EC 3.1.3.6), encoded by CPHJICIB_01080 or CPHJICIB_00514.
- 2',3'-cyclic CMP(1-) + H2O → 3'-CMP(2-) + hydron in the periplasm. 2',3'-cyclic-nucleotide phosphodiesterase (CMP) (periplasm) (EC 3.1.4.16), encoded by CPHJICIB_01080.
- 3'-CMP(2-) + H2O → cytidine + phosphate in the periplasm. 3'-nucleotidase (CMP) (periplasm) (EC 3.1.3.6), encoded by CPHJICIB_01080 or CPHJICIB_00514 or CPHJICIB_00514.
- 2',3'-cyclic GMP(1-) + H2O → guanosine 3'-monophosphate(2-) + hydron in the periplasm. 2',3'-cyclic-nucleotide phosphodiesterase (GMP) (periplasm) (EC 3.1.4.16), encoded by CPHJICIB_01080.
- guanosine 3'-monophosphate(2-) + H2O → guanosine + phosphate in the periplasm. 3'-nucleotidase (GMP) (periplasm) (EC 3.1.3.6), encoded by CPHJICIB_01080 or CPHJICIB_00514.
- H2O + 5'-xanthylate(2-) → phosphate + xanthosine in the periplasm. 5'-nucleotidase (XMP) (EC 3.1.3.5), encoded by CPHJICIB_01242 or CPHJICIB_00414.
- dUMP(2-) + H2O → 2'-deoxyuridine + phosphate in the periplasm. 5'-nucleotidase (dUMP) (EC 3.1.3.5, 3.1.3.89), encoded by CPHJICIB_00414 or CPHJICIB_01242.
- H2O + uridine 5'-monophosphate(2-) → phosphate + uridine in the periplasm. 5'-nucleotidase (UMP) (EC 3.1.3.5), encoded by CPHJICIB_01242 or CPHJICIB_00414 or CPHJICIB_00514.
- 2'-deoxycytosine 5'-monophosphate(2-) + H2O → 2'-deoxycytidine + phosphate in the periplasm. 5'-nucleotidase (dCMP) (EC 3.1.3.5, 3.1.3.89), encoded by CPHJICIB_00414 or CPHJICIB_01242.
- cytidine 5'-monophosphate(2-) + H2O → cytidine + phosphate in the periplasm. 5'-nucleotidase (CMP) (EC 3.1.3.5, 3.1.3.91), encoded by CPHJICIB_00414 or CPHJICIB_01242 or CPHJICIB_00514.
- dTMP(2-) + H2O → phosphate + thymidine in the periplasm. 5'-nucleotidase (dTMP) (EC 3.1.3.35, 3.1.3.5, 3.1.3.89), encoded by CPHJICIB_01242 or CPHJICIB_00414.
- 2'-deoxyadenosine 5'-monophosphate(2-) + H2O → 2'-deoxyadenosine + phosphate in the periplasm. 5'-nucleotidase (dAMP) (EC 3.1.3.5, 3.1.3.89), encoded by CPHJICIB_00414 or CPHJICIB_01242.
- adenosine 5'-monophosphate(2-) + H2O → adenosine + phosphate in the periplasm. 5'-nucleotidase (AMP) (EC 3.1.3.5), encoded by CPHJICIB_00414 or CPHJICIB_01242 or CPHJICIB_00514.
- guanosine 5'-monophosphate(2-) + H2O → guanosine + phosphate in the periplasm. 5'-nucleotidase (GMP) (EC 3.1.3.5), encoded by CPHJICIB_00414 or CPHJICIB_01242 or CPHJICIB_00514.
- 2'-deoxyinosine 5'-phosphate(2-) + H2O → 2'-deoxyinosine + phosphate in the periplasm. 5'-nucleotidase (dIMP) (periplasm), encoded by CPHJICIB_00414 or CPHJICIB_01242.
- 2',3'-cyclic AMP(1-) + H2O → 3'-AMP(2-) + hydron in the periplasm. 2',3'-cyclic-nucleotide phosphodiesterase (AMP) (periplasm) (EC 3.1.4.16), encoded by CPHJICIB_01080.
- 3'-AMP(2-) + H2O → adenosine + phosphate in the periplasm. 3'-nucleotidase (AMP) (periplasm) (EC 3.1.3.6), encoded by CPHJICIB_01080 or CPHJICIB_00514.
- H2O + IMP(2-) → inosine + phosphate in the periplasm. 5'-nucleotidase (IMP) (EC 3.1.3.5, 3.1.3.99), encoded by CPHJICIB_00414 or CPHJICIB_01242.
- 3',5'-cyclic GMP(1-) + H2O → guanosine 5'-monophosphate(2-) + hydron in the cytosol. 3',5'-cyclic-nucleotide phosphodiesterase (EC 3.1.4.17, 3.1.4.35), encoded by CPHJICIB_03945.
- pGpG(3-) + H2O → 2 guanosine 5'-monophosphate(2-) + hydron in the cytosol. linear diguanylate phosphodiesterase, encoded by CPHJICIB_04162.

Subsystem: Nucleotide Salvage Pathway